Carbon metabolism - Bacillus weihaiensis
KEGG pathway bwh01200
Organism: Bacillus weihaiensis (Prokaryotes > Bacteria > Bacilli > Bacillus)
Genes are placed on KEGG's reference pathway by orthology. The organism may not use every step.
Class: Pathway map

Carbon metabolism is the most basic aspect of life. This map presents an overall view of central carbon metabolism, where the number of carbons is shown for each compound denoted by a circle, excluding a cofactor (CoA, CoM, THF, or THMPT) that is replaced by an asterisk. The map contains carbon utilization pathways of glycolysis (map00010), pentose phosphate pathway (map00030), and citrate cycle (map00020), and six known carbon fixation pathways (map00710 and map00720) as well as some pathways of methane metabolism (map00680). The six carbon fixation pathways are: (1) reductive pentose phosphate cycle (Calvin cycle) in plants and cyanobacteria that perform oxygenic photosynthesis, (2) reductive citrate cycle in photosynthetic green sulfur bacteria and some chemolithoautotrophs, (3) 3-hydroxypropionate bi-cycle in photosynthetic green nonsulfur bacteria, two variants of 4-hydroxybutyrate pathways in Crenarchaeota called (4) hydroxypropionate-hydroxybutyrate cycle and (5) dicarboxylate-hydroxybutyrate cycle, and (6) reductive acetyl-CoA pathway in methanogenic bacteria.

Glycolysis (Embden-Meyerhof pathway), glucose => pyruvate (module M00001, complete in this genome):
(1) alpha-D-Glucose => alpha-D-Glucose 6-phosphate. ATP + alpha-D-Glucose <=> ADP + alpha-D-Glucose 6-phosphate (R01786, EC 2.7.1.2). Catalysed by glucokinase: A9C19_01005, A9C19_06305.
(2) alpha-D-Glucose 6-phosphate <=> D-Fructose 6-phosphate (R13199, EC 5.3.1.9). Catalysed by glucose-6-phosphate isomerase: A9C19_03420.
(3) D-Fructose 6-phosphate => D-Fructose 1,6-bisphosphate. ATP + D-Fructose 6-phosphate <=> ADP + D-Fructose 1,6-bisphosphate (R00756, EC 2.7.1.11). Catalysed by 6-phosphofructokinase 1: A9C19_02560, A9C19_04745, A9C19_12605.
(4) D-Fructose 1,6-bisphosphate <=> Glycerone phosphate + D-Glyceraldehyde 3-phosphate (R01068, EC 4.1.2.13). Catalysed by fructose-bisphosphate aldolase, class II: A9C19_00550; fructose-bisphosphate aldolase / 2-amino-3,7-dideoxy-D-threo-hept-6-ulosonate synthase: A9C19_08410.
(5) Glycerone phosphate <=> D-Glyceraldehyde 3-phosphate. D-Glyceraldehyde 3-phosphate <=> Glycerone phosphate (R01015, EC 5.3.1.1). Catalysed by triosephosphate isomerase (TIM): A9C19_02240.
(6) D-Glyceraldehyde 3-phosphate <=> 3-Phospho-D-glyceroyl phosphate. D-Glyceraldehyde 3-phosphate + Orthophosphate + NAD+ <=> 3-Phospho-D-glyceroyl phosphate + NADH + H+ (R01061, EC 1.2.1.12, 1.2.1.59). Catalysed by glyceraldehyde 3-phosphate dehydrogenase (phosphorylating): A9C19_02230; glyceraldehyde-3-phosphate dehydrogenase (NAD(P)+) (phosphorylating): A9C19_04830. Alternatively: D-Glyceraldehyde 3-phosphate + Orthophosphate + NADP+ <=> 3-Phospho-D-glyceroyl phosphate + NADPH + H+ (R01063, EC 1.2.1.59). Catalysed by glyceraldehyde-3-phosphate dehydrogenase (NAD(P)+) (phosphorylating): A9C19_04830.
(7) 3-Phospho-D-glyceroyl phosphate <=> 3-Phospho-D-glycerate. ATP + 3-Phospho-D-glycerate <=> ADP + 3-Phospho-D-glyceroyl phosphate (R01512, EC 2.7.2.3). Catalysed by phosphoglycerate kinase: pgk (A9C19_02235).
(8) 3-Phospho-D-glycerate <=> 2-Phospho-D-glycerate. 2-Phospho-D-glycerate <=> 3-Phospho-D-glycerate (R01518, EC 5.4.2.11, 5.4.2.12). Catalysed by 2,3-bisphosphoglycerate-dependent phosphoglycerate mutase: A9C19_13300, A9C19_17160; 2,3-bisphosphoglycerate-independent phosphoglycerate mutase: A9C19_02245.
(9) 2-Phospho-D-glycerate <=> Phosphoenolpyruvate. 2-Phospho-D-glycerate <=> Phosphoenolpyruvate + H2O (R00658, EC 4.2.1.11). Catalysed by enolase 1/2/3: A9C19_02250.
(10) Phosphoenolpyruvate => Pyruvate. ATP + Pyruvate <=> ADP + Phosphoenolpyruvate (R00200, EC 2.7.1.40). Catalysed by pyruvate kinase: A9C19_04750.

Citrate cycle (TCA cycle, Krebs cycle) (module M00009, complete in this genome):
(1) Acetyl-CoA + Oxaloacetate <=> Citrate. Citrate + CoA <=> Acetyl-CoA + H2O + Oxaloacetate (R00351, EC 2.3.3.1, 2.3.3.5). Catalysed by citrate synthase: A9C19_04770.
(2) Citrate => Isocitrate. Citrate <=> cis-Aconitate + H2O (R01325, EC 4.2.1.3). Catalysed by aconitate hydratase: A9C19_10280. Then: Isocitrate <=> cis-Aconitate + H2O (R01900, EC 4.2.1.3). Catalysed by aconitate hydratase: A9C19_10280. Alternatively: Citrate <=> Isocitrate (R01324, EC 4.2.1.3). Catalysed by aconitate hydratase: A9C19_10280.
(3) Isocitrate => 2-Oxoglutarate. Isocitrate + NADP+ <=> Oxalosuccinate + NADPH + H+ (R01899, EC 1.1.1.42). Catalysed by isocitrate dehydrogenase: A9C19_04775. Then: Oxalosuccinate <=> 2-Oxoglutarate + CO2 (R00268, EC 1.1.1.42). Catalysed by isocitrate dehydrogenase: A9C19_04775. Alternatively: Isocitrate + NADP+ <=> 2-Oxoglutarate + CO2 + NADPH + H+ (R00267, EC 1.1.1.42). Catalysed by isocitrate dehydrogenase: A9C19_04775.
(4) 2-Oxoglutarate + Enzyme N6-(lipoyl)lysine => [Dihydrolipoyllysine-residue succinyltransferase] S-succinyldihydrolipoyllysine. 2-Oxoglutarate + Thiamin diphosphate <=> 3-Carboxy-1-hydroxypropyl-ThPP + CO2 (R00621, EC 1.2.4.2). Catalysed by 2-oxoglutarate dehydrogenase E1 component: A9C19_08300. Then: 3-Carboxy-1-hydroxypropyl-ThPP + Enzyme N6-(lipoyl)lysine <=> [Dihydrolipoyllysine-residue succinyltransferase] S-succinyldihydrolipoyllysine + Thiamin diphosphate (R03316, EC 1.2.4.2). Catalysed by 2-oxoglutarate dehydrogenase E1 component: A9C19_08300. Alternatively: 2-Oxoglutarate + Enzyme N6-(lipoyl)lysine <=> [Dihydrolipoyllysine-residue succinyltransferase] S-succinyldihydrolipoyllysine + CO2 (R01700, EC 1.2.4.2). Catalysed by 2-oxoglutarate dehydrogenase E1 component: A9C19_08300.
(5) [Dihydrolipoyllysine-residue succinyltransferase] S-succinyldihydrolipoyllysine => Succinyl-CoA + Enzyme N6-(dihydrolipoyl)lysine. Succinyl-CoA + Enzyme N6-(dihydrolipoyl)lysine <=> CoA + [Dihydrolipoyllysine-residue succinyltransferase] S-succinyldihydrolipoyllysine (R02570, EC 2.3.1.61). Catalysed by 2-oxoglutarate dehydrogenase E2 component (dihydrolipoamide succinyltransferase): A9C19_08305.
(6) Enzyme N6-(dihydrolipoyl)lysine => Enzyme N6-(lipoyl)lysine. Enzyme N6-(dihydrolipoyl)lysine + NAD+ <=> Enzyme N6-(lipoyl)lysine + NADH + H+ (R07618, EC 1.8.1.4). Catalysed by dihydrolipoyl dehydrogenase: A9C19_06760, A9C19_11990.
* Alternative to steps 4-5: 2-Oxoglutarate <=> Succinyl-CoA. 2 Reduced ferredoxin + Succinyl-CoA + CO2 + 2 H+ <=> 2 Oxidized ferredoxin + 2-Oxoglutarate + CoA (R01197, EC 1.2.7.11, 1.2.7.3). Catalysed by 2-oxoglutarate/2-oxoacid ferredoxin oxidoreductase subunit alpha: A9C19_10700; 2-oxoglutarate/2-oxoacid ferredoxin oxidoreductase subunit beta: A9C19_10695.
(7) Succinyl-CoA <=> Succinate. ATP + Succinate + CoA <=> ADP + Orthophosphate + Succinyl-CoA (R00405, EC 6.2.1.5). Catalysed by succinyl-CoA synthetase alpha subunit: A9C19_11175; succinyl-CoA synthetase beta subunit: A9C19_11180.
(8) Succinate <=> Fumarate. Quinone + Succinate <=> Hydroquinone + Fumarate (R02164, EC 1.3.5.1). Catalysed by succinate dehydrogenase flavoprotein subunit: A9C19_05020; succinate dehydrogenase iron-sulfur subunit: A9C19_05025; succinate dehydrogenase cytochrome b subunit: A9C19_05015.
(9) Fumarate <=> (S)-Malate. (S)-Malate <=> Fumarate + H2O (R01082, EC 4.2.1.2). Catalysed by fumarate hydratase, class I: A9C19_17260; fumarate hydratase, class II: A9C19_02665.
(10) (S)-Malate => Oxaloacetate. (S)-Malate + NAD+ <=> Oxaloacetate + NADH + H+ (R00342, EC 1.1.1.37). Catalysed by malate dehydrogenase: A9C19_04780. Alternatively: (S)-Malate + Quinone <=> Oxaloacetate + Hydroquinone (R00361, EC 1.1.5.4). Catalysed by malate dehydrogenase (quinone): A9C19_13255.

Pentose phosphate pathway, oxidative phase, glucose-6P => ribulose-5P (module M00006, complete in this genome):
(1) beta-D-Glucose 6-phosphate => D-Glucono-1,5-lactone 6-phosphate. beta-D-Glucose 6-phosphate + NADP+ <=> D-Glucono-1,5-lactone 6-phosphate + NADPH + H+ (R02736, EC 1.1.1.363, 1.1.1.49). Catalysed by glucose-6-phosphate 1-dehydrogenase: A9C19_06955. Alternatively: beta-D-Glucose 6-phosphate + NAD+ <=> D-Glucono-1,5-lactone 6-phosphate + NADH + H+ (R10907, EC 1.1.1.363). Catalysed by glucose-6-phosphate 1-dehydrogenase: A9C19_06955.
(2) D-Glucono-1,5-lactone 6-phosphate => 6-Phospho-D-gluconate. D-Glucono-1,5-lactone 6-phosphate + H2O <=> 6-Phospho-D-gluconate (R02035, EC 3.1.1.31). Catalysed by 6-phosphogluconolactonase: A9C19_13570.
(3) 6-Phospho-D-gluconate => D-Ribulose 5-phosphate. 6-Phospho-D-gluconate + NADP+ <=> D-Ribulose 5-phosphate + CO2 + NADPH + H+ (R01528, EC 1.1.1.44). Catalysed by 6-phosphogluconate dehydrogenase: A9C19_06950, A9C19_08885, A9C19_14295. Alternatively: 6-Phospho-D-gluconate + NAD+ <=> D-Ribulose 5-phosphate + CO2 + NADH + H+ (R10221, EC 1.1.1.343). Catalysed by 6-phosphogluconate dehydrogenase: A9C19_06950, A9C19_08885, A9C19_14295.

Glyoxylate cycle (module M00012, complete in this genome):
(1) Acetyl-CoA + Oxaloacetate <=> Citrate. Reaction R00351 (A9C19_04770), as in step 1 of module M00009.
(2) Citrate => cis-Aconitate. Reaction R01325 (A9C19_10280), as in step 2 of module M00009.
(3) cis-Aconitate => Isocitrate. Reaction R01900 (A9C19_10280), as in step 2 of module M00009.
(4) Isocitrate => Glyoxylate. Isocitrate <=> Succinate + Glyoxylate (R00479, EC 4.1.3.1). Catalysed by isocitrate/methylisocitrate lyase: A9C19_15285.
(5) Acetyl-CoA + Glyoxylate <=> (S)-Malate. (S)-Malate + CoA <=> Acetyl-CoA + H2O + Glyoxylate (R00472, EC 2.3.3.9). Catalysed by malate synthase: A9C19_15290.
(6) (S)-Malate <=> Oxaloacetate. Reaction R00342 (A9C19_04780), as in step 10 of module M00009.

Glycine cleavage system (module M00621, complete in this genome):
(1) Glycine + Lipoylprotein <=> [Protein]-S8-aminomethyldihydrolipoyllysine + CO2 (R03425, EC 1.4.4.2). Catalysed by glycine cleavage system P protein (glycine dehydrogenase) subunit 1: A9C19_06465; glycine cleavage system P protein (glycine dehydrogenase) subunit 2: A9C19_06470.
(2) [Protein]-S8-aminomethyldihydrolipoyllysine + Tetrahydrofolate <=> Dihydrolipoylprotein + 5,10-Methylenetetrahydrofolate + Ammonia (R04125, EC 2.1.2.10). Catalysed by glycine cleavage system T protein (aminomethyltransferase): A9C19_06460.
(3) Dihydrolipoylprotein => Lipoylprotein. Dihydrolipoylprotein + NAD+ <=> Lipoylprotein + NADH + H+ (R03815, EC 1.8.1.4). Catalysed by dihydrolipoyl dehydrogenase: A9C19_06760, A9C19_11990.
(4) From the substrate of step 2: Glycine + Tetrahydrofolate => Ammonia + 5,10-Methylenetetrahydrofolate. Glycine + Tetrahydrofolate + NAD+ <=> 5,10-Methylenetetrahydrofolate + Ammonia + CO2 + NADH + H+ (R01221, EC 1.4.1.27). Catalysed by glycine cleavage system P protein (glycine dehydrogenase) subunit 1: A9C19_06465; glycine cleavage system P protein (glycine dehydrogenase) subunit 2: A9C19_06470; dihydrolipoyl dehydrogenase: A9C19_06760, A9C19_11990; glycine cleavage system T protein (aminomethyltransferase): A9C19_06460; glycine cleavage system H protein: A9C19_02805.

Serine biosynthesis, glycerate-3P => serine (module M00020, complete in this genome):
(1) 3-Phospho-D-glycerate => 3-Phosphonooxypyruvate. 3-Phospho-D-glycerate + NAD+ <=> 3-Phosphonooxypyruvate + NADH + H+ (R01513, EC 1.1.1.95). Catalysed by D-3-phosphoglycerate dehydrogenase / 2-oxoglutarate reductase: A9C19_09100.
(2) 3-Phosphonooxypyruvate => O-Phospho-L-serine. O-Phospho-L-serine + 2-Oxoglutarate <=> 3-Phosphonooxypyruvate + L-Glutamate (R04173, EC 2.6.1.52). Catalysed by phosphoserine aminotransferase: A9C19_15570.
(3) O-Phospho-L-serine => L-Serine. O-Phospho-L-serine + H2O <=> L-Serine + Orthophosphate (R00582, EC 3.1.3.3). Catalysed by phosphoserine phosphatase: A9C19_08570.

Cysteine biosynthesis, serine => cysteine (module M00021, complete in this genome):
(1) L-Serine => O-Acetyl-L-serine. L-Serine + Acetyl-CoA <=> O-Acetyl-L-serine + CoA (R00586, EC 2.3.1.30). Catalysed by serine O-acetyltransferase: A9C19_19355.
(2) O-Acetyl-L-serine + Hydrogen sulfide => L-Cysteine. O-Acetyl-L-serine + Hydrogen sulfide <=> L-Cysteine + Acetate (R00897, EC 2.5.1.47). Catalysed by cysteine synthase: A9C19_04375, A9C19_19535.

Phosphate acetyltransferase-acetate kinase pathway, acetyl-CoA => acetate (module M00579, complete in this genome):
(1) Acetyl-CoA <=> Acetyl phosphate. Acetyl-CoA + Orthophosphate <=> CoA + Acetyl phosphate (R00230, EC 2.3.1.8). Catalysed by phosphate acetyltransferase: A9C19_00350.
(2) Acetyl phosphate <=> Acetate. ATP + Acetate <=> ADP + Acetyl phosphate (R00315, EC 2.7.2.1). Catalysed by acetate kinase: A9C19_04630.

Reductive pentose phosphate cycle (Calvin cycle) (module M00165, partly present):
(1) CO2 + D-Ribulose 1,5-bisphosphate => 3-Phospho-D-glycerate. Reaction R00024. No gene is listed for this step.
(2) 3-Phospho-D-glycerate <=> 3-Phospho-D-glyceroyl phosphate. Reaction R01512 (pgk), as in step 7 of module M00001.
(3) 3-Phospho-D-glyceroyl phosphate <=> D-Glyceraldehyde 3-phosphate. Reaction R01061 (A9C19_02230, A9C19_04830), as in step 6 of module M00001. Alternatively: Reaction R01063 (A9C19_04830), as in step 6 of module M00001.
(4) D-Glyceraldehyde 3-phosphate <=> Glycerone phosphate. Reaction R01015 (A9C19_02240), as in step 5 of module M00001.
(5) D-Glyceraldehyde 3-phosphate + Glycerone phosphate <=> D-Fructose 1,6-bisphosphate. Reaction R01068 (A9C19_00550, A9C19_08410), as in step 4 of module M00001.
(6) D-Fructose 1,6-bisphosphate => D-Fructose 6-phosphate. D-Fructose 1,6-bisphosphate + H2O <=> D-Fructose 6-phosphate + Orthophosphate (R00762, EC 3.1.3.11). Catalysed by fructose-1,6-bisphosphatase II: A9C19_03625.
(7) D-Fructose 6-phosphate + D-Glyceraldehyde 3-phosphate <=> D-Erythrose 4-phosphate + D-Xylulose 5-phosphate (R01067, EC 2.2.1.1). Catalysed by transketolase: A9C19_02565.
(8) D-Erythrose 4-phosphate + Glycerone phosphate => Sedoheptulose 1,7-bisphosphate. Sedoheptulose 1,7-bisphosphate <=> Glycerone phosphate + D-Erythrose 4-phosphate (R01829, EC 4.1.2.13). Catalysed by fructose-bisphosphate aldolase, class II: A9C19_00550.
(9) From the product of step 7: D-Erythrose 4-phosphate + D-Fructose 6-phosphate <=> Sedoheptulose 7-phosphate + D-Glyceraldehyde 3-phosphate. Reaction R08575. No gene is listed for this step.
(10) From the product of step 8: Sedoheptulose 1,7-bisphosphate => Sedoheptulose 7-phosphate. Reaction R01845. No gene is listed for this step.
(11) Sedoheptulose 7-phosphate + D-Glyceraldehyde 3-phosphate <=> D-Ribose 5-phosphate + D-Xylulose 5-phosphate (R01641, EC 2.2.1.1). Catalysed by transketolase: A9C19_02565.
(12) D-Ribose 5-phosphate <=> D-Ribulose 5-phosphate (R01056, EC 5.3.1.6). Catalysed by ribose 5-phosphate isomerase B: A9C19_00670.
(13) From the product of step 11: D-Xylulose 5-phosphate <=> D-Ribulose 5-phosphate. D-Ribulose 5-phosphate <=> D-Xylulose 5-phosphate (R01529, EC 5.1.3.1). Catalysed by ribulose-phosphate 3-epimerase: A9C19_11330.
(14) D-Ribulose 5-phosphate => D-Ribulose 1,5-bisphosphate. Reaction R01523. No gene is listed for this step.

Reductive citrate cycle (Arnon-Buchanan cycle) (module M00173, partly present):
(1) Acetyl-CoA <=> Pyruvate. 2 Reduced ferredoxin + Acetyl-CoA + CO2 + 2 H+ <=> 2 Oxidized ferredoxin + Pyruvate + CoA (R01196, EC 1.2.7.11). Catalysed by 2-oxoglutarate/2-oxoacid ferredoxin oxidoreductase subunit alpha: A9C19_10700; 2-oxoglutarate/2-oxoacid ferredoxin oxidoreductase subunit beta: A9C19_10695.
(2) Pyruvate => Phosphoenolpyruvate. ATP + Pyruvate + Orthophosphate <=> AMP + Phosphoenolpyruvate + Diphosphate (R00206, EC 2.7.9.1). Catalysed by pyruvate, orthophosphate dikinase: A9C19_02005.
(3) Phosphoenolpyruvate => Oxaloacetate. Orthophosphate + Oxaloacetate <=> H2O + Phosphoenolpyruvate + CO2 (R00345, EC 4.1.1.31). Catalysed by phosphoenolpyruvate carboxylase: A9C19_13865.
(4) Oxaloacetate <=> (S)-Malate. Reaction R00342 (A9C19_04780), as in step 10 of module M00009.
(5) (S)-Malate <=> Fumarate. Reaction R01082 (A9C19_17260, A9C19_02665), as in step 9 of module M00009.
(6) Fumarate <=> Succinate. Reaction R02164 (A9C19_05020, A9C19_05025, A9C19_05015), as in step 8 of module M00009.
(7) Succinate <=> Succinyl-CoA. Reaction R00405 (A9C19_11175, A9C19_11180), as in step 7 of module M00009.
(8) Succinyl-CoA <=> 2-Oxoglutarate. Reaction R01197 (A9C19_10700, A9C19_10695), as in the alternative to steps 4-5 of module M00009.
(9) 2-Oxoglutarate <=> Isocitrate. Reaction R00267 (A9C19_04775), as in step 3 of module M00009.
(10) Isocitrate => cis-Aconitate. Reaction R01900 (A9C19_10280), as in step 2 of module M00009.
(11) cis-Aconitate => Citrate. Reaction R01325 (A9C19_10280), as in step 2 of module M00009.
(12) Citrate => (3S)-Citryl-CoA. Reaction R01322. No gene is listed for this step.
(13) (3S)-Citryl-CoA => Oxaloacetate + Acetyl-CoA. Reaction R00354. No gene is listed for this step.

Semi-phosphorylative Entner-Doudoroff pathway, gluconate => glycerate-3P (module M00308, partly present):
(1) D-Gluconic acid => 2-Dehydro-3-deoxy-D-gluconate. Reaction R01538. No gene is listed for this step.
(2) 2-Dehydro-3-deoxy-D-gluconate => 2-Dehydro-3-deoxy-6-phospho-D-gluconate. ATP + 2-Dehydro-3-deoxy-D-gluconate <=> ADP + 2-Dehydro-3-deoxy-6-phospho-D-gluconate (R01541, EC 2.7.1.45). Catalysed by 2-dehydro-3-deoxygluconokinase: A9C19_02365.
(3) 2-Dehydro-3-deoxy-6-phospho-D-gluconate <=> D-Glyceraldehyde 3-phosphate + Pyruvate (R05605, EC 4.1.2.14). Catalysed by 2-dehydro-3-deoxyphosphogluconate aldolase / (4S)-4-hydroxy-2-oxoglutarate aldolase: A9C19_02370.
(4) D-Glyceraldehyde 3-phosphate <=> 3-Phospho-D-glyceroyl phosphate. Reaction R01061 (A9C19_02230, A9C19_04830), as in step 6 of module M00001. Alternatively: Reaction R01063 (A9C19_04830), as in step 6 of module M00001.
(5) 3-Phospho-D-glyceroyl phosphate <=> 3-Phospho-D-glycerate. Reaction R01512 (pgk), as in step 7 of module M00001.

Propanoyl-CoA metabolism, propanoyl-CoA => succinyl-CoA (module M00741, partly present):
(1) Propanoyl-CoA => (S)-Methylmalonyl-CoA. ATP + Propanoyl-CoA + HCO3- <=> ADP + Orthophosphate + (S)-Methylmalonyl-CoA (R01859, EC 6.4.1.3). Catalysed by propionyl-CoA carboxylase beta subunit: A9C19_06835.
(2) (S)-Methylmalonyl-CoA => (R)-Methylmalonyl-CoA. (R)-Methylmalonyl-CoA <=> (S)-Methylmalonyl-CoA (R02765, EC 5.1.99.1). Catalysed by methylmalonyl-CoA/ethylmalonyl-CoA epimerase: A9C19_06830, A9C19_08750.
(3) (R)-Methylmalonyl-CoA <=> Succinyl-CoA (R00833, EC 5.4.99.2). Catalysed by methylmalonyl-CoA mutase: A9C19_06785, A9C19_06790.

Further reactions:
* Acetyl-CoA => Malonyl-CoA. ATP + Acetyl-CoA + HCO3- <=> ADP + Orthophosphate + Malonyl-CoA (R00742, EC 6.4.1.2). Catalysed by acetyl-CoA carboxylase, biotin carboxylase subunit: A9C19_06650, A9C19_08855; acetyl-CoA carboxylase carboxyl transferase subunit alpha: A9C19_04740; acetyl-CoA carboxylase carboxyl transferase subunit beta: A9C19_04735; acetyl-CoA carboxylase biotin carboxyl carrier protein: A9C19_06645, A9C19_08835.
* Crotonoyl-CoA <=> (S)-3-Hydroxybutanoyl-CoA. (S)-3-Hydroxybutanoyl-CoA <=> Crotonoyl-CoA + H2O (R03026, EC 4.2.1.150). Catalysed by short-chain-enoyl-CoA hydratase: A9C19_08860.
* (S)-3-Hydroxybutanoyl-CoA <=> Acetoacetyl-CoA. (S)-3-Hydroxybutanoyl-CoA + NAD+ <=> Acetoacetyl-CoA + NADH + H+ (R01975, EC 1.1.1.35). Catalysed by 3-hydroxyacyl-CoA dehydrogenase: A9C19_02785.
* Acetoacetyl-CoA <=> Acetyl-CoA. 2 Acetyl-CoA <=> CoA + Acetoacetyl-CoA (R00238, EC 2.3.1.9). Catalysed by acetyl-CoA C-acetyltransferase: A9C19_00455, A9C19_15235.
* (R)-3-Hydroxybutanoyl-CoA <=> Crotonoyl-CoA. (R)-3-Hydroxybutanoyl-CoA <=> Crotonoyl-CoA + H2O (R03027, EC 4.2.1.55). Catalysed by 3-hydroxybutyryl-CoA dehydratase: A9C19_04785.
* (2S)-Ethylmalonyl-CoA <=> (2R)-Ethylmalonyl-CoA (R09979, EC 5.1.99.1). Catalysed by methylmalonyl-CoA/ethylmalonyl-CoA epimerase: A9C19_06830, A9C19_08750.
* Hydrogen peroxide => Oxygen. 2 Hydrogen peroxide <=> Oxygen + 2 H2O (R00009, EC 1.11.1.6). Catalysed by catalase: A9C19_15965, A9C19_20425.
* Glycine => L-Serine. 5,10-Methylenetetrahydrofolate + Glycine + H2O <=> Tetrahydrofolate + L-Serine (R00945, EC 2.1.2.1). Catalysed by glycine hydroxymethyltransferase: A9C19_00695.
* (S)-Malate <=> Pyruvate. (S)-Malate + NAD+ <=> Pyruvate + CO2 + NADH + H+ (R00214, EC 1.1.1.38). Catalysed by malate dehydrogenase (oxaloacetate-decarboxylating): A9C19_04725.
* Acetate => Acetyl-CoA. ATP + Acetate + CoA <=> AMP + Diphosphate + Acetyl-CoA (R00235, EC 6.2.1.1). Catalysed by acetyl-CoA synthetase: A9C19_04530, A9C19_04590.
* Formate + Tetrahydrofolate => 10-Formyltetrahydrofolate. Tetrahydrofolate + Formate + ATP <=> ADP + Orthophosphate + 10-Formyltetrahydrofolate (R00943, EC 6.3.4.3). Catalysed by formate--tetrahydrofolate ligase: A9C19_07945.
* 10-Formyltetrahydrofolate => 5,10-Methenyltetrahydrofolate. 5,10-Methenyltetrahydrofolate + H2O <=> 10-Formyltetrahydrofolate + H+ (R01655, EC 3.5.4.9). Catalysed by methylenetetrahydrofolate dehydrogenase (NADP+) / methenyltetrahydrofolate cyclohydrolase: A9C19_06665.
* 5,10-Methenyltetrahydrofolate => 5,10-Methylenetetrahydrofolate. 5,10-Methylenetetrahydrofolate + NADP+ <=> 5,10-Methenyltetrahydrofolate + NADPH (R01220, EC 1.5.1.5). Catalysed by methylenetetrahydrofolate dehydrogenase (NADP+) / methenyltetrahydrofolate cyclohydrolase: A9C19_06665.
* Propanoyl-CoA => Propenoyl-CoA. Electron-transferring flavoprotein + Propanoyl-CoA <=> Reduced electron-transferring flavoprotein + Propenoyl-CoA (R04432, EC 1.3.8.1). Catalysed by butyryl-CoA dehydrogenase: A9C19_00470.
* 3-Oxopropanoate => Acetyl-CoA. 3-Oxopropanoate + CoA + NAD+ <=> Acetyl-CoA + CO2 + NADH + H+ (R00705, EC 1.2.1.18, 1.2.1.27). Catalysed by malonate-semialdehyde dehydrogenase (acetylating) / methylmalonate-semialdehyde dehydrogenase: A9C19_17100.
* 3-Oxopropanoate => Acetyl-CoA. 3-Oxopropanoate + CoA + NADP+ <=> Acetyl-CoA + CO2 + NADPH + H+ (R00706, EC 1.2.1.18). Catalysed by malonate-semialdehyde dehydrogenase (acetylating) / methylmalonate-semialdehyde dehydrogenase: A9C19_17100.
* Oxaloacetate => Phosphoenolpyruvate. ATP + Oxaloacetate <=> ADP + Phosphoenolpyruvate + CO2 (R00341, EC 4.1.1.49). Catalysed by phosphoenolpyruvate carboxykinase (ATP): A9C19_04135.
* D-Ribose 5-phosphate <=> 5-Phospho-alpha-D-ribose 1-diphosphate. ATP + D-Ribose 5-phosphate <=> AMP + 5-Phospho-alpha-D-ribose 1-diphosphate (R01049, EC 2.7.6.1). Catalysed by ribose-phosphate pyrophosphokinase: A9C19_19655.
* (Z)-But-2-ene-1,2,3-tricarboxylate <=> (2S,3R)-3-Hydroxybutane-1,2,3-tricarboxylate. (2S,3R)-3-Hydroxybutane-1,2,3-tricarboxylate <=> (Z)-But-2-ene-1,2,3-tricarboxylate + H2O (R04425, EC 4.2.1.99). Catalysed by aconitate hydratase A / 2-methylisocitrate dehydratase: A9C19_10280.
* Pyruvate => Acetyl-CoA. Pyruvate + CoA + NAD+ <=> Acetyl-CoA + CO2 + NADH + H+ (R00209, EC 1.2.1.104). Catalysed by pyruvate dehydrogenase E1 component subunit alpha: A9C19_12005; pyruvate dehydrogenase E1 component subunit beta: A9C19_12000; dihydrolipoyl dehydrogenase: A9C19_06760, A9C19_11990; pyruvate dehydrogenase E2 component (dihydrolipoyllysine-residue acetyltransferase): A9C19_11995.
* Butanoyl-CoA => Crotonoyl-CoA. Butanoyl-CoA + FAD <=> FADH2 + Crotonoyl-CoA (R01175, EC 1.3.8.1). Catalysed by butyryl-CoA dehydrogenase: A9C19_00470.
* (S)-3-Hydroxybutanoyl-CoA <=> Acetoacetyl-CoA. (S)-3-Hydroxybutanoyl-CoA + NADP+ <=> Acetoacetyl-CoA + NADPH + H+ (R01976, EC 1.1.1.157). Catalysed by 3-hydroxybutyryl-CoA dehydrogenase: A9C19_00460, A9C19_12500.
* 2-Oxoglutarate => Succinyl-CoA. 2-Oxoglutarate + CoA + NAD+ <=> Succinyl-CoA + CO2 + NADH + H+ (R08549, EC 1.2.1.105). Catalysed by 2-oxoglutarate dehydrogenase E1 component: A9C19_08300; dihydrolipoyl dehydrogenase: A9C19_06760, A9C19_11990; 2-oxoglutarate dehydrogenase E2 component (dihydrolipoamide succinyltransferase): A9C19_08305.
* alpha-D-Glucose 6-phosphate <=> beta-D-Fructose 6-phosphate (R02740, EC 5.3.1.9). Catalysed by glucose-6-phosphate isomerase: A9C19_03420.
* L-Serine => Ammonia + Pyruvate. L-Serine <=> Pyruvate + Ammonia (R00220, EC 4.3.1.17, 4.3.1.19). Catalysed by L-serine dehydratase: A9C19_11295, A9C19_11300; threonine dehydratase: A9C19_08025.
* D-Gluconic acid => 6-Phospho-D-gluconate. ATP + D-Gluconic acid <=> ADP + 6-Phospho-D-gluconate (R01737, EC 2.7.1.12). Catalysed by gluconokinase: A9C19_08895, A9C19_14265.
* Formaldehyde => Formate. S-(Hydroxymethyl)glutathione + NAD+ <=> S-Formylglutathione + NADH + H+ (R06983, EC 1.1.1.284). Catalysed by S-(hydroxymethyl)glutathione dehydrogenase / alcohol dehydrogenase: A9C19_10680.

Modules complete in this genome:
* Serine biosynthesis, glycerate-3P => serine (M00020)
* Cysteine biosynthesis, serine => cysteine (M00021)
* Citrate cycle, first carbon oxidation, oxaloacetate => 2-oxoglutarate (M00010)
* Citrate cycle, second carbon oxidation, 2-oxoglutarate => oxaloacetate (M00011)
* Glyoxylate cycle (M00012)
* Glycolysis, core module involving three-carbon compounds (M00002)
* PRPP biosynthesis, ribose-5P => PRPP (M00005)
* Pentose phosphate pathway, oxidative phase, glucose-6P => ribulose-5P (M00006)
* Glycolysis (Embden-Meyerhof pathway), glucose => pyruvate (M00001)
* Citrate cycle (TCA cycle, Krebs cycle) (M00009)
* Glycine cleavage system (M00621)
* Phosphate acetyltransferase-acetate kinase pathway, acetyl-CoA => acetate (M00579)
* CAM (Crassulacean acid metabolism), dark (M00168)
* Pyruvate oxidation, pyruvate => acetyl-CoA (M00307)
